Phosphatidylethanolamine Biosynthesis PE(18:1(11Z)/20:3(5Z,8Z,11Z)) (SMP0015244, PW016116)

Organism: Homo sapiens
Category: Metabolite Pathway / Metabolic

Description
Phosphatidylethanolamines (PE) are a class of phospholipids that incorporate a phosphoric acid headgroup into a diacylglycerol backbone. They are the second most abundant phospholipid in eukaryotic cell membranes, and contrary to phosphatidylcholine, it is concentrated with phosphatidylserine in the cell membrane's inner leaflet. In Homo sapiens, there exist two phosphatidylethanolamine biosynthesis pathways. In the visualization, all enzymes that are dark green in colour are membrane-localized. The first pathway synthesizes phosphatidylethanolamine from ethanolamine via the Kennedy pathway. First, the cytosol-localized enzyme choline/ethanolamine kinase catalyzes the conversion of choline into phosphocholine. Second, choline-phosphate cytidylyltransferase, localized to the endoplasmic reticulum membrane, catalyzes the conversion of phosphocholine to CDP-choline. Last, choline/ethanolaminephosphotransferase catalyzes phosphatidylcholine biosynthesis from CDP-choline. It requires either magnesium or manganese ions as cofactors. Phosphatidylethanolamine is also synthesized from phosphatidylserine at the mitochondrial inner membrane by phosphatidylserine decarboxylase. Phosphatidylserine, itself, is synthesized using a base-exchange reaction with phosphatidylcholine. This reaction is catalyzed by phosphatidylserine synthase which is located in the endoplasmic reticulum membrane.

Proteins
Phosphatidylserine synthase 1 (PTDSS1, P48651); Phosphatidylserine decarboxylase proenzyme (PISD, Q9UG56); Ethanolamine-phosphate cytidylyltransferase (PCYT2, Q99447); Choline/ethanolaminephosphotransferase 1 (CEPT1, Q9Y6K0); Choline kinase alpha (CHKA, P35790)

Metabolites
Adenosine diphosphate; Adenosine triphosphate; CDP-Ethanolamine; Carbon dioxide; Choline; Cytidine monophosphate; Cytidine triphosphate; DG(18:1(11Z)/20:3(5Z,8Z,11Z)/0:0); Ethanolamine; Hydrogen Ion; L-Serine; O-Phosphoethanolamine; PC(18:1(11Z)/20:3(5Z,8Z,11Z)); PE(18:1(11Z)/20:3(5Z,8Z,11Z)); PS(18:1(11Z)/20:3(5Z,8Z,11Z)); Pyrophosphate

Reactions
1. Ethanolamine + Adenosine triphosphate => Adenosine diphosphate + Hydrogen Ion + O-Phosphoethanolamine; catalysed by Choline kinase alpha (CHKA); EC 2.7.1.82
2. Cytidine triphosphate + O-Phosphoethanolamine => CDP-Ethanolamine + Pyrophosphate; catalysed by Ethanolamine-phosphate cytidylyltransferase (PCYT2); EC 2.7.7.14
3. CDP-Ethanolamine + DG(18:1(11Z)/20:3(5Z,8Z,11Z)/0:0) => Cytidine monophosphate + PE(18:1(11Z)/20:3(5Z,8Z,11Z)); catalysed by Choline/ethanolaminephosphotransferase 1 (CEPT1)
4. L-Serine + PC(18:1(11Z)/20:3(5Z,8Z,11Z)) => Choline + PS(18:1(11Z)/20:3(5Z,8Z,11Z)); catalysed by Phosphatidylserine synthase 1 (PTDSS1); EC 2.7.8.-
5. PS(18:1(11Z)/20:3(5Z,8Z,11Z)) => Carbon dioxide + PE(18:1(11Z)/20:3(5Z,8Z,11Z)); catalysed by Phosphatidylserine decarboxylase proenzyme (PISD)

Linked pathways
Phosphatidylcholine Biosynthesis via PC(18:1(11Z)/20:3(5Z,8Z,11Z))

References
PMID 22791820, PMID 10893425, PMID 19915674, PMID 1618328, PMID 16554811, PMID 15489334, PMID 9083101, PMID 14702039